A KEGG organism pathway
Organism: Methylomonas rapida (Prokaryotes > Bacteria > other Gammaproteobacteria > Methylomonas)
Derived from the reference map by orthology, which does not show that the pathway is active here.
Only part of this genome's gene assignments is listed here.

Reactions:
Nitrite => Ammonia. Ammonia + 3 NAD+ + 2 H2O <=> Nitrite + 3 NADH + 3 H+ (R00787, EC 1.7.1.15, 1.7.1.4). Catalysed by nitrite reductase (NADH) large subunit: nirB (NM686_007590); nitrite reductase (NADH) small subunit: nirD (NM686_007595); nitrite reductase [NAD(P)H] large subunit: NM686_007530.

This pathway is Nitrogen cycle - Methylomonas rapida.
KEGG pathway mrp01310
Class: Pathway map
